AGORA2 Acinetobacter pittii ANC 4050: Tyrosine metabolism
Organism: Acinetobacter pittii ANC 4050
11 reactions and 22 genes.

1. 3, 4-Dihydroxyphenylethyleneglycol:NAD+ Oxidoreductase, EC 1.1.1.1
   3,4-Dihydroxymandelaldehyde + H+ + NADH ⇌ 3,4-Dihydroxyphenylethyleneglycol + NAD+  (cytosol)
   Genes: F931_RS06620 or F931_RS21695 or F931_RS06905 or F931_RS18370

2. 4- (2-Aminoethyl)-1, 2-Benzenediol:Oxygen Oxidoreductase (Deaminating) (Flavin-Containing), EC 1.4.3.21, 1.4.3.4, 1.4.9.2, 1.4.99.4
   Dopamine + H2O + O2 → 3,4-Dihydroxyphenylacetaldehyde + Hydrogen peroxide + Ammonium  (cytosol)
   Genes: WP_050501297.1

3. 5 carboxymethyl 2 hydroxymuconate delta isomerase, EC 5.3.3.10
   5-Carboxymethyl-2-hydroxymuconate ⇌ 5-Carboxy-2-oxohept-3-enedioate  (cytosol)
   Genes: F931_RS06630

4. Arogenate dehydrogenase (NAD+), EC 1.3.1.43
   L-Arogenate + NAD+ ⇌ CO2 + NADH + L-tyrosine  (cytosol)
   Genes: 1217691.3.375_23.peg

5. Tyrosine Transaminase, EC 2.6.1.1, 2.6.1.5, 2.6.1.57, 2.6.1.9
   2-Oxoglutarate + L-tyrosine ⇌ 3-(4-hydroxyphenyl)pyruvate + L-glutamate  (cytosol)
   Genes: 1217691.3.1241_21.peg or 1217691.3.1277_21.peg or 1217691.3.1293_21.peg or 1217691.3.1419_21.peg or 1217691.3.2216_20.peg or 1217691.3.2606_21.peg or 1217691.3.2722_16.peg or 1217691.3.2857_21.peg or 1217691.3.2919_21.peg or 1217691.3.617_21.peg

6. 4-Hydroxyphenylpyruvate:Oxygen Oxidoreductase, EC 1.13.11.27
   3-(4-hydroxyphenyl)pyruvate + O2 → CO2 + homogentisate  (cytosol)
   Genes: (WP_016142684.1 or F931_RS18465) or (WP_016142684.1 or F931_RS18465)

7. Methylamine Oxidase, EC 1.4.3.6
   H2O + methylammonium + O2 → formaldehyde + Hydrogen peroxide + Ammonium  (cytosol)
   Genes: WP_050501297.1

8. 3-Maleylpyruvate cis-trans-isomerase
   Maleylpyruvate ⇌ 3-Fumarylpyruvate  (cytosol)
   Genes: WP_002117532.1

9. prephenate dehydrogenase, EC 1.3.1.12
   NAD+ + Prephenate → 3-(4-hydroxyphenyl)pyruvate + CO2 + NADH  (cytosol)
   Genes: 1217691.3.375_23.peg

10. PrephenateNADP+ oxidoreductase(decarboxylating), EC 1.3.1.13
   NADP+ + Prephenate → 3-(4-hydroxyphenyl)pyruvate + CO2 + NADPH  (cytosol)
   Genes: F931_RS05885

11. Tyramine:Oxygen Oxidoreductase (Deaminating) (Flavin-Containing) (Cytosol), EC 1.4.3.21, 1.4.3.4, 1.4.9.2, 1.4.99.4
   H2O + O2 + Tyramine → (4-hydroxyphenyl)acetaldehyde + Hydrogen peroxide + Ammonium  (cytosol)
   Genes: F931_RS07825 or WP_050501297.1

Genes: F931_RS06620, F931_RS21695, F931_RS06905, F931_RS18370, WP_016142684.1, F931_RS18465, WP_050501297.1, F931_RS06630, 1217691.3.375_23.peg, WP_002117532.1, F931_RS05885, F931_RS07825, 1217691.3.1241_21.peg, 1217691.3.1277_21.peg, 1217691.3.1293_21.peg, 1217691.3.1419_21.peg, 1217691.3.2216_20.peg, 1217691.3.2606_21.peg, 1217691.3.2722_16.peg, 1217691.3.2857_21.peg, 1217691.3.2919_21.peg, 1217691.3.617_21.peg